Valine, leucine, and isoleucine metabolism in an organism or community that the file does not name
Subsystem of GCF_916862475 (apachecolab/GEM-Generation-Pipeline), a genome-scale metabolic model of an organism or community that the file does not name. It holds 23 reactions and 24 genes.
The model file names no subsystems; reactions are grouped by the subsystem or pathway that their identifiers have in BiGG, VMH, KEGG or MetaCyc, so a group may be only a fragment of its pathway.

1. 3-hydroxyisobutyryl-CoA hydrolase, EC 3.1.2.4
   (S)-3-Hydroxyisobutyryl-CoA + H2O => 3-Hydroxy-2-methylpropanoate + CoA + H+  (cytosol)

2. Acyl CoA dehydrogenase  isobutyryl CoA, EC 1.3.99.2
   2 Isobutyryl-CoA + O2 => 2 2-Methylprop-2-enoyl-CoA + 2 H2O  (cytosol)
   Genes: WP_056862025.1 or WP_228942211.1 or WP_228943199.1

3. Dihydroxy-acid dehydratase (2,3-dihydroxy-3-methylbutanoate), EC 4.2.1.9
   (R)-2,3-Dihydroxy-3-methylbutanoate => 3-Methyl-2-oxobutanoate + H2O  (cytosol)
   Genes: WP_228943274.1

4. 2-isopropylmalate synthase, EC 2.3.3.13
   3-Methyl-2-oxobutanoate + Acetyl-CoA + H2O => 3-Carboxy-3-hydroxy-4-methylpentanoate + CoA + H+  (cytosol)
   Genes: WP_056903900.1 or WP_228943208.1

5. 2-isopropylmalate hydratase, EC 4.2.1.33
   2-Isopropylmaleate + H2O <=> 3-Carboxy-3-hydroxy-4-methylpentanoate  (cytosol)
   Genes: WP_056862337.1 and WP_228943222.1

6. Valine dehydrogenase, EC 1.4.1.23, 1.4.1.9
   H2O + NAD+ + L-Valine <=> 3-Methyl-2-oxobutanoate + H+ + NADH + Ammonium  (cytosol)
   Genes: WP_228942810.1

7. Valine transaminase, EC 2.6.1.42, 2.6.1.6
   2-Oxoglutarate + L-Valine <=> 3-Methyl-2-oxobutanoate + L-Glutamate  (cytosol)
   Genes: WP_056862313.1 or WP_228942064.1 or WP_228942625.1

8. Valine-pyruvate aminotransferase, EC 2.6.1.66
   3-Methyl-2-oxobutanoate + L-Alanine <=> Pyruvate + L-Valine  (cytosol)
   Genes: WP_056905117.1 or WP_228941200.1

9. 2-aceto-2-hydroxybutanoate synthase, EC 2.2.1.6
   2-Oxobutanoate + H+ + Pyruvate => (S)-2-Aceto-2-hydroxybutanoate + CO2  (cytosol)
   Genes: WP_056862306.1 or WP_056904648.1

10. Ketol-acid reductoisomerase (2-Acetolactate), EC 1.1.1.86
   (S)-2-Aceto-2-hydroxybutanoate + H+ + NADPH <=> (R)-2,3-Dihydroxy-3-methylpentanoate + NADP+  (cytosol)
   Genes: WP_156697747.1

11. Dihydroxy-acid dehydratase (2,3-dihydroxy-3-methylpentanoate), EC 4.2.1.9
   (R)-2,3-Dihydroxy-3-methylpentanoate => (S)-3-Methyl-2-oxopentanoate + H2O  (cytosol)
   Genes: WP_228943274.1

12. Isoleucine transaminase, EC 2.6.1.42
   2-Oxoglutarate + L-Isoleucine <=> (S)-3-Methyl-2-oxopentanoate + L-Glutamate  (cytosol)
   Genes: WP_056862313.1 or WP_228942064.1

13. Leucine transaminase, EC 2.6.1.42, 2.6.1.6, 2.6.1.67
   2-Oxoglutarate + L-Leucine <=> 4-Methyl-2-oxopentanoate + L-Glutamate  (cytosol)
   Genes: WP_056862313.1 or WP_228942064.1

14. L leucine dehydrogenase, EC 1.4.1.9
   H2O + L-Leucine + NAD+ <=> 4-Methyl-2-oxopentanoate + H+ + NADH + Ammonium  (cytosol)
   Genes: WP_228942810.1

15. Acetolactate synthase, EC 2.2.1.6
   H+ + 2 Pyruvate => (S)-2-Acetolactate + CO2  (cytosol)
   Genes: WP_228942465.1 or (WP_056862306.1 and WP_056904648.1)

16. Ketol-acid reductoisomerase (2,3-dihydroxy-3-methylbutanoate), EC 1.1.1.383, 1.1.1.86
   (R)-2,3-Dihydroxy-3-methylbutanoate + NADP+ <=> (S)-2-Acetolactate + H+ + NADPH  (cytosol)
   Genes: WP_156697747.1

17. 3-isopropylmalate dehydrogenase, EC 1.1.1.85
   3-Carboxy-2-hydroxy-4-methylpentanoate + NAD+ => 3-Carboxy-4-methyl-2-oxopentanoate + H+ + NADH  (cytosol)
   Genes: WP_056904643.1

18. 2-Oxo-4-methyl-3-carboxypentanoate decarboxylation, EC 1.1.1.85
   3-Carboxy-4-methyl-2-oxopentanoate + H+ => 4-Methyl-2-oxopentanoate + CO2  (cytosol)
   Genes: none (spontaneous)

19. 3-isopropylmalate dehydratase, EC 4.2.1.33
   3-Carboxy-2-hydroxy-4-methylpentanoate <=> 2-Isopropylmaleate + H2O  (cytosol)
   Genes: WP_056862337.1 and WP_228943222.1

20. Isovaleryl CoA synthetase
   3-Methylbutanoic acid + ATP + CoA => AMP + Isovaleryl-CoA + Diphosphate  (cytosol)
   Genes: WP_228942186.1

21. MB2CFO
   FAD + 2-methylbutanoyl-CoA => Trans-2-Methylbut-2-enoyl-CoA + FADH2 + 4 H+  (cytosol)
   Genes: WP_056863987.1 or WP_228942211.1

22. Methylmalonate semialdehyde dehydrogenase, EC 1.2.1.27
   2-Methyl-3-oxopropanoate + CoA + NAD+ => CO2 + NADH + Propanoyl-CoA  (cytosol)
   Genes: WP_228941724.1

23. L-threonine deaminase, EC 4.3.1.19
   L-Threonine => 2-Oxobutanoate + Ammonium  (cytosol)
   Genes: WP_082499880.1 or WP_082502604.1

Genes: WP_056862306.1, WP_056904648.1, WP_228942465.1, WP_056862025.1, WP_228942211.1, WP_228943199.1, WP_228943274.1, WP_056862313.1, WP_228942064.1, WP_056904643.1, WP_056862337.1, WP_228943222.1, WP_056903900.1, WP_228943208.1, WP_228942186.1, WP_156697747.1, WP_228942810.1, WP_056863987.1, WP_228941724.1, WP_082499880.1, WP_082502604.1, WP_228942625.1, WP_056905117.1, WP_228941200.1